# Cardiolipin Biosynthesis CL(i-14:0/15:0/19:0/i-19:0) (SMP0680962)

Organism: Rattus norvegicus
Category: Metabolite Pathway / Metabolic
Propagated by homology from SMP0233053

## Description
Cardiolipin (CL) is an important component of the inner mitochondrial membrane where it constitutes about 20% of the total lipid composition. It is essential for the optimal function of numerous enzymes that are involved in mitochondrial energy metabolism (Wikipedia). Cardiolipin biosynthesis occurs mainly in the mitochondria, but there also exists an alternative synthesis route for CDP-diacylglycerol that takes place in the endoplasmic reticulum. This second route may supplement this pathway. All membrane-localized enzymes are coloured dark green in the image. First, dihydroxyacetone phosphate (or glycerone phosphate) from glycolysis is used by the cytosolic enzyme glycerol-3-phosphate dehydrogenase [NAD(+)] to synthesize sn-glycerol 3-phosphate. Second, the mitochondrial outer membrane enzyme glycerol-3-phosphate acyltransferase esterifies an acyl-group to the sn-1 position of sn-glycerol 3-phosphate to form 1-acyl-sn-glycerol 3-phosphate (lysophosphatidic acid or LPA). Third, the enzyme 1-acyl-sn-glycerol-3-phosphate acyltransferase converts LPA into phosphatidic acid (PA or 1,2-diacyl-sn-glycerol 3-phosphate) by esterifying an acyl-group to the sn-2 position of the glycerol backbone. PA is then transferred to the inner mitochondrial membrane to continue cardiolipin synthesis. Fourth, magnesium-dependent phosphatidate cytidylyltransferase catalyzes the conversion of PA into CDP-diacylglycerol. Fifth, CDP-diacylglycerol--glycerol-3-phosphate 3-phosphatidyltransferase synthesizes phosphatidylglycerophosphate (PGP). Sixth, phosphatidylglycerophosphatase and protein-tyrosine phosphatase dephosphorylates PGP to form phosphatidylglycerol (PG). Last, cardiolipin synthase catalyzes the synthesis of cardiolipin by transferring a phosphatidyl group from a second CDP-diacylglycerol to PG. It requires a divalent metal cation cofactor.

## References
PMID 15057822, PMID 22673903, PMID 15489334, PMID 15632090